Cardiolipin Biosynthesis CL(8:0/11:0/a-13:0/i-21:0) (SMP0305618)

Organism: Mus musculus
Category: Metabolite Pathway / Metabolic

Summary
Cardiolipin (CL) is an important component of the inner mitochondrial membrane where it constitutes about 20% of the total lipid composition. It is essential for the optimal function of numerous enzymes that are involved in mitochondrial energy metabolism (Wikipedia). Cardiolipin biosynthesis occurs mainly in the mitochondria, but there also exists an alternative synthesis route for CDP-diacylglycerol that takes place in the endoplasmic reticulum. This second route may supplement this pathway. All membrane-localized enzymes are coloured dark green in the image. First, dihydroxyacetone phosphate (or glycerone phosphate) from glycolysis is used by the cytosolic enzyme glycerol-3-phosphate dehydrogenase [NAD(+)] to synthesize sn-glycerol 3-phosphate. Second, the mitochondrial outer membrane enzyme glycerol-3-phosphate acyltransferase esterifies an acyl-group to the sn-1 position of sn-glycerol 3-phosphate to form 1-acyl-sn-glycerol 3-phosphate (lysophosphatidic acid or LPA). Third, the enzyme 1-acyl-sn-glycerol-3-phosphate acyltransferase converts LPA into phosphatidic acid (PA or 1,2-diacyl-sn-glycerol 3-phosphate) by esterifying an acyl-group to the sn-2 position of the glycerol backbone. PA is then transferred to the inner mitochondrial membrane to continue cardiolipin synthesis. Fourth, magnesium-dependent phosphatidate cytidylyltransferase catalyzes the conversion of PA into CDP-diacylglycerol. Fifth, CDP-diacylglycerol--glycerol-3-phosphate 3-phosphatidyltransferase synthesizes phosphatidylglycerophosphate (PGP). Sixth, phosphatidylglycerophosphatase and protein-tyrosine phosphatase dephosphorylates PGP to form phosphatidylglycerol (PG). Last, cardiolipin synthase catalyzes the synthesis of cardiolipin by transferring a phosphatidyl group from a second CDP-diacylglycerol to PG. It requires a divalent metal cation cofactor.

References
PMID 3027100, PMID 3755721, PMID 3015943, PMID 1721057, PMID 16682971, PMID 16141072